AGORA2 Escherichia coli DEC6A: Methionine and cysteine metabolism
Organism: Escherichia coli DEC6A
29 reactions and 35 genes.

1. homoserine O-succinyltransferase (HSST), EC 2.3.1.46
   L-homoserine + Succinyl-CoA => CoA + O-Succinyl-L-homoserine  (cytosol)
   Genes: 868160.3.4674.peg
   MetaNetX MNXR3051

2. O-succinylhomoserine lyase reversible (SHSL1r), EC 4.2.99.9
   L-cysteine + O-Succinyl-L-homoserine <=> L-cystathionine + H+ + Succinate  (cytosol)
   Genes: WP_001295694.1 or ECDEC6A_RS03880
   MetaNetX MNXR15065

3. cystathionine b-lyase (CYSTL), EC 4.4.1.8
   L-cystathionine + H2O => L-homocysteine + Ammonium + Pyruvate  (cytosol)
   Genes: ECDEC6A_RS08390
   MetaNetX MNXR93712

4. Adenosylhomocysteinase (AHC), EC 3.3.1.1
   S-Adenosyl-L-homocysteine + H2O <=> Adenosine + L-homocysteine  (cytosol)
   Genes: WP_000891621.1
   MetaNetX MNXR578

5. Cystathionine Beta-Synthase (CYSTS), EC 4.2.1.22
   L-homocysteine + L-serine => L-cystathionine + H2O  (cytosol)
   Genes: 868160.3.2927_5.peg or 868160.3.2936_7.peg
   Rhea 10115; KEGG R01290; MetaNetX MNXR97019

6. Methionine Synthase (METS), EC 2.1.1.13
   5-Methyltetrahydrofolate + L-homocysteine => H+ + L-methionine + 5,6,7,8-Tetrahydrofolate  (cytosol)
   Genes: 868160.3.4681.peg
   Rhea 11175; KEGG R00946; MetaNetX MNXR101481

7. Methionine Adenosyltransferase (METAT), EC 2.5.1.6
   ATP + H2O + L-methionine => S-Adenosyl-L-methionine + phosphate + Diphosphate  (cytosol)
   Genes: ECDEC6A_RS09170
   Rhea 21083; KEGG R00177; MetaNetX MNXR101407

8. Methyltransferase (5MTHCYST), EC 2.1.1.-
   5 Methyltetrahydropteroyltri L glutamate + S-Adenosyl-L-homocysteine + H+ <=> S-Adenosyl-L-methionine + Tetrahydropteroyltri L glutamate  (cytosol)
   Genes: ECDEC6A_RS04405 or WP_000153907.1
   MetaNetX MNXR29256

9. S-adenosyl-L-methionine:(S)-coclaurine-N-methyltransferase (AMETCMT)
   S-Adenosyl-L-methionine + (S)-Coclaurine <=> S-Adenosyl-L-homocysteine + H+ + (S)-N-Methylcoclaurine  (cytosol)
   Genes: WP_001286597.1 or ECDEC6A_RS16675

10. S-adenosylhomocysteine nucleosidase reversible (AHCYSNS_r), EC 3.2.2.9
   S-Adenosyl-L-homocysteine + H2O <=> Adenine + S-Ribosyl-L-homocysteine  (cytosol)
   Genes: ECDEC6A_RS23705 and ECDEC6A_RS23705
   MetaNetX MNXR579

11. S-ribosylhomocysteine cleavage enzyme (RHCCE), EC 4.4.1.21
   S-Ribosyl-L-homocysteine => 4,5-dihydroxy-2,3-pentanedione + L-homocysteine  (cytosol)
   Genes: WP_001130211.1 or ECDEC6A_RS10390
   MetaNetX MNXR4623

12. 5 methyltetrahydropteroyltriglutamate homocysteine S methyltransferase (MTHPTGHM), EC 2.1.1.14
   5 Methyltetrahydropteroyltri L glutamate + L-homocysteine => L-methionine + Tetrahydropteroyltri L glutamate  (cytosol)
   Genes: 868160.3.4492_18.peg
   MetaNetX MNXR7613

13. methionine g lyase (METGL), EC 4.4.1.11
   H2O + L-methionine => 2-Oxobutanoate + Methanethiol + Ammonium  (cytosol)
   Genes: ECDEC6A_RS14110
   MetaNetX MNXR83302

14. O-succinylhomoserine lyase (elimination), reversible (SHSL4r), EC 4.2.99.9
   H2O + O-Succinyl-L-homoserine <=> 2-Oxobutanoate + H+ + Ammonium + Succinate  (cytosol)
   Genes: ECDEC6A_RS03880 or WP_001295694.1
   MetaNetX MNXR84197

15. L-methionine methanethiol-lyase (METML)
   L-methionine <=> 2-Aminobut-2-enoate + Methanethiol  (cytosol)
   Genes: ECDEC6A_RS14110

16. L-methionine-S-oxide reductase, reversible (METSOXR1r), EC 1.8.4.13, 1.8.4.14
   L-Methionine Sulfoxide + Reduced thioredoxin <=> H2O + L-methionine + Oxidized thioredoxin  (cytosol)
   Genes: ECDEC6A_RS02425
   MetaNetX MNXR83306

17. cysteine synthase (Thiosulfate) (CYSS3r), EC 2.5.1.47
   O-Acetyl-L-serine + Reduced thioredoxin + thiosulfate(2-) <=> Acetate + L-cysteine + H+ + Sulfite + Oxidized thioredoxin  (cytosol)
   Genes: ECDEC6A_RS11585
   MetaNetX MNXR82091

18. Cysteine Desulfhydrase (CYSDS), EC 4.4.1.1
   L-cysteine + H2O => Hydrogen sulfide + Ammonium + Pyruvate  (cytosol)
   Genes: ECDEC6A_RS08390
   MetaNetX MNXR82085

19. cysteine synthase (CYSS), EC 2.5.1.47
   O-Acetyl-L-serine + Hydrogen sulfide => Acetate + L-cysteine + H+  (cytosol)
   Genes: 868160.3.2927_5.peg or 868160.3.2936_7.peg
   MetaNetX MNXR30965

20. O-Acetyl-L-homoserine succinate-lyase (adding cysteine) (METB1), EC 2.5.1.48
   O-Acetyl-L-homoserine + L-cysteine => Acetate + L-cystathionine + H+  (cytosol)
   Genes: 868160.3.4608.peg
   MetaNetX MNXR79604

21. 3-sulfolactate bisulfite-lyase (SLBSL)
   3-Sulfolactate <=> H+ + Pyruvate + Sulfite  (cytosol)
   Genes: ECDEC6A_RS16110 or WP_001237796.1

22. 3-Mercaptopyruvate:Cyanide Sulfurtransferase (HMR_6515), EC 2.8.1.2
   3-mercaptopyruvate + Sulfite => Pyruvate + thiosulfate(2-)  (cytosol)
   Genes: WP_000951213.1 or ECDEC6A_RS20315
   Rhea 21743; KEGG R03105

23. S-adenosyl-L-methionine:S-adenosyl-L-methionine 3-amino-3-carboxypropyltransferase (AMTH3A3CPT)
   3 S-Adenosyl-L-methionine <=> 3 5-Methylthioadenosine + 4 H+ + Nicotianamine  (cytosol)
   Genes: ECDEC6A_RS11585

24. 3-Mercaptolactate:NAD+ Oxidoreductase (MCLOR), EC 1.1.1.27
   3-Mercaptolactate + NAD+ <=> H+ + 3-mercaptopyruvate + NADH  (cytosol)
   Genes: ECDEC6A_RS05485
   MetaNetX MNXR69411

25. 3-Mercaptopyruvate Sulfurtransferase (MCPST), EC 2.8.1.2
   hydrogen cyanide + 3-mercaptopyruvate => H+ + Pyruvate + thiocyanate  (cytosol)
   Genes: ECDEC6A_RS20315 or WP_000951213.1
   KEGG R03106; MetaNetX MNXR101422

26. RE3009C
   Phosphoadenosine phosphosulfate + Reduced thioredoxin => 2 H+ + adenosine 3,5-bismonophosphate(4-) + Sulfite + Oxidized thioredoxin  (cytosol)
   Genes: (unknown gene and ECDEC6A_RS10045) or WP_000526503.1
   MetaNetX MNXR83571

27. Serine acetyltransferase (EC 2.3.1.30) (SERATi)
   Acetyl-CoA + L-serine => O-Acetyl-L-serine + CoA  (cytosol)
   Genes: 868160.3.4273_1.peg or 868160.3.473_4.peg
   MetaNetX MNXR4808

28. 2-keto-4-methylthiobutyrate transamination (UNK3), EC 2.6.1.5, 2.6.1.57
   2-keto-4-methylthiobutyrate + L-glutamate => 2-Oxoglutarate + L-methionine  (cytosol)
   Genes: ECDEC6A_RS21120
   KEGG R07396; MetaNetX MNXR95923

29. L-Serine Ammonia-Lyase Ec:4.3.1.17 (r0060)
   L-serine => Ammonium + Pyruvate  (cytosol)
   Genes: WP_000624298.1 or ((ECDEC6A_RS09870 or ECDEC6A_RS07895 or ECDEC6A_RS15115) and (ECDEC6A_RS15115 or ECDEC6A_RS09870 or ECDEC6A_RS07895))
   MetaNetX MNXR84190

Genes: ECDEC6A_RS04405, WP_000153907.1, WP_000891621.1, ECDEC6A_RS23705, WP_001286597.1, ECDEC6A_RS16675, ECDEC6A_RS11585, ECDEC6A_RS08390, 868160.3.2927_5.peg, 868160.3.2936_7.peg, WP_000951213.1, ECDEC6A_RS20315, 868160.3.4674.peg, ECDEC6A_RS05485, ECDEC6A_RS09170, 868160.3.4608.peg, ECDEC6A_RS14110, 868160.3.4681.peg, ECDEC6A_RS02425, 868160.3.4492_18.peg, ECDEC6A_RS10045, WP_000526503.1, WP_001130211.1, ECDEC6A_RS10390, 868160.3.4273_1.peg, 868160.3.473_4.peg, WP_001295694.1, ECDEC6A_RS03880, ECDEC6A_RS16110, WP_001237796.1, ECDEC6A_RS21120, WP_000624298.1, ECDEC6A_RS09870, ECDEC6A_RS07895, ECDEC6A_RS15115